One subsystem of AGORA2 Salmonella enterica subsp enterica serovar Enteritidis str 607308 16, a genome-scale metabolic model of Salmonella enterica subsp enterica serovar Enteritidis str 607308 16, version 2.01: 6 reactions and 12 genes.

- proton + Oxaloacetate -> Carbon dioxide + Pyruvate in the cytosol. Oxaloacetate Decarboxylase (EC 1.1.1.38, 1.1.1.40, 4.1.1.-, 4.1.1.3), encoded by (SEEE0816_RS31115 or SEEE0816_RS46645) or (SEEE0816_RS46650 or SEEE0816_RS31120 or SEEE0816_RS24545) or (SEEE0816_RS34665 or SEEE0816_RS24550).
- ATP + proton + Propionate -> Propinol adenylate + Diphosphate in the cytosol. Propanoate:CoA ligase (AMP-forming) irreversible, encoded by SEEE0816_RS30635.
- Propinol adenylate + Coenzyme A <-> AMP + proton + Propanoyl-CoA in the cytosol. Propinol Adenylate:Coa Ligase (AMP-Forming) Ec:6.2.1.17 Ec:6.2.1.1, encoded by SEEE0816_RS30635.
- ATP + D-glycerate -> 3-Phospho-D-glycerate + ADP + proton in the cytosol. ATP:(R)-Glycerate 3-Phosphotransferase Ec:2.7.1.31, encoded by SEEE0816_RS35405 or SEEE0816_RS27325 or SEEE0816_RS42095.
- Isocitrate + Nicotinamide adenine dinucleotide phosphate <-> oxalatosuccinate(3-) + proton + Nicotinamide adenine dinucleotide phosphate - reduced in the cytosol. Isocitrate:NADP+ Oxidoreductase (Decarboxylating) Ec:1.1.1.42, encoded by SEEE0816_RS36700.
- oxalatosuccinate(3-) + proton -> 2-Oxoglutarate + Carbon dioxide in the cytosol. Oxalosuccinate:NADP+ Oxidoreductase (Decarboxylating) Ec:1.1.1.42, encoded by SEEE0816_RS36700.

Subsystem: Unassigned